Histidine metabolism in Yarrowia lipolytica
Subsystem of Genome-scale model of Yarrowia lipolytica W29 (yhong075-sketch/iyali26_gem), a genome-scale metabolic model of Yarrowia lipolytica. It holds 10 reactions and 8 genes.

1. ATP phosphoribosyltransferase (R170), EC 2.4.2.17
   ATP + PRPP => diphosphate + 5-phosphoribosyl-ATP + H+_p+1  (cytoplasm)
   Genes: COBRAProtein191

2. histidinol-phosphatase (R390), EC 3.1.3.15
   H2O + L-histidinol phosphate + H+_p+1 => phosphate + L-histidinol  (cytoplasm)
   Genes: YALI1_E05963g

3. histidinol dehydrogenase (R389), EC 1.1.1.23
   H2O + 2 NAD + L-histidinol => 2 NADH + L-histidine + H+_p+1  (cytoplasm)
   Genes: COBRAProtein416

4. histidinol-phosphate transaminase (R391), EC 2.6.1.9
   L-glutamate + 3-(imidazol-4-yl)-2-oxopropyl dihydrogen phosphate + 2 H+_p+1 => 2-oxoglutarate + L-histidinol phosphate  (cytoplasm)
   Genes: COBRAProtein418

5. Imidazole-glycerol-3-phosphate synthase (R415), EC 2.4.2.-, 3.5.1.2
   5-[(5-phospho-1-deoxy-D-ribulos-1-ylamino)methylideneamino]-1-(5-phospho-D-ribosyl)imidazole-4-carboxamide + L-glutamine + 2 H+_p+1 => L-glutamate + AICAR + D-erythro-1-(imidazol-4-yl)glycerol 3-phosphate  (cytoplasm)
   Genes: YALI1_C09467g

6. imidazoleglycerol-phosphate dehydratase (R416), EC 4.2.1.19
   D-erythro-1-(imidazol-4-yl)glycerol 3-phosphate => H2O + 3-(imidazol-4-yl)-2-oxopropyl dihydrogen phosphate + 2 H+_p+1  (cytoplasm)
   Genes: YALI1_E40305g

7. phosphoribosyl-ATP pyrophosphatase (R652), EC 3.6.1.31
   H2O + 5-phosphoribosyl-ATP + 6 H+_p+1 => diphosphate + 1-(5-phosphoribosyl)-5'-AMP  (cytoplasm)
   Genes: COBRAProtein416

8. phosphoribosyl-AMP cyclohydrolase (R651), EC 3.5.4.19
   H2O + 1-(5-phosphoribosyl)-5'-AMP => 1-(5-phospho-D-ribosyl)-5-[(5-phospho-D-ribosylamino)methylideneamino]imidazole-4-carboxamide + 4 H+_p+1  (cytoplasm)
   Genes: COBRAProtein416

9. 1-(5-phosphoribosyl)-5-[(5-phosphoribosylamino)methylideneamino)imidazole-4-carboxamide isomerase (R6), EC 5.3.1.16
   1-(5-phospho-D-ribosyl)-5-[(5-phospho-D-ribosylamino)methylideneamino]imidazole-4-carboxamide => 5-[(5-phospho-1-deoxy-D-ribulos-1-ylamino)methylideneamino]-1-(5-phospho-D-ribosyl)imidazole-4-carboxamide  (cytoplasm)
   Genes: COBRAProtein7

10. hnRNP arginine N-methyltransferase (R394), EC 2.1.1.-
   S-adenosyl-L-methionine + L-histidine => S-adenosyl-L-homocysteine + N(pros)-methyl-L-histidine + H+_p+1  (cytoplasm)
   Genes: YALI1_E21983g

Genes: COBRAProtein7, COBRAProtein191, COBRAProtein416, YALI1_E05963g, COBRAProtein418, YALI1_E21983g, YALI1_C09467g, YALI1_E40305g